1290428.3 (emmamglass/PATHGENN): Folate biosynthesis
Organism: Rickettsia prowazekii str. Breinl
8 reactions and 4 genes.
The model file names no subsystems; reactions are grouped by the subsystem or pathway that their identifiers have in BiGG, VMH, KEGG or MetaCyc, so a group may be only a fragment of its pathway.
Gene identifiers with a prefix, such as rpr:RP383, appear to be sequence matches in KEGG and can belong to other species.

- H2O + GTP → Formamidopyrimidine nucleoside triphosphate + H+ in the cytosol. Gtp 8,9-Hydrolase (EC 3.5.4.16), encoded by rpr:RP383.
- H2O + Formamidopyrimidine nucleoside triphosphate ⇌ 2,5-Diaminopyrimidine nucleoside triphosphate + Formate + H+ in the cytosol. Formamidopyrimidine Nucleoside Triphosphate Amidohydrolase (EC 3.5.4.16), encoded by rpr:RP383.
- 2,5-Diaminopyrimidine nucleoside triphosphate ⇌ 2,5-Diamino-6-(5'-triphosphoryl-3',4'-trihydroxy-2'-oxopentyl)- amino-4-oxopyrimidine in the cytosol. 2,5-Diaminopyrimidine Nucleoside Triphosphate Mutase (EC 3.5.4.16), encoded by rpr:RP383.
- 2,5-Diamino-6-(5'-triphosphoryl-3',4'-trihydroxy-2'-oxopentyl)- amino-4-oxopyrimidine → H2O + 7,8-Dihydroneopterin 3'-triphosphate in the cytosol. 2-Amino-4-Hydroxy-6-(Erythro-1,2,3-Trihydroxypropyl) Dihydropteridine Triphosphate Hydrolase (EC 3.5.4.16), encoded by rpr:RP383.
- 7,8-Dihydroneopterin 3'-triphosphate ⇌ Triphosphate + 6-Pyruvoyltetrahydropterin in the cytosol. 2-Amino-4-Hydroxy-6-(Erythro-1,2,3-Trihydroxypropyl) Dihydropteridine Triphosphate Lyase (EC 4.2.3.12), encoded by rpr:RP178.
- H2O + 7,8-Dihydroneopterin 3'-triphosphate ⇌ 2-amino-4-oxo-3,4,5,6,7,8-hexahydropteridine-6-carboxylate + Acetaldehyde + H+ + Triphosphate in the cytosol. 7,8-Dihydroneopterin 3'-Triphosphate Acetaldehyde-Lyase (6-Carboxy-5,6,7,8-Tetrahydropterin And Triphosphate-Forming) (EC 4.1.2.50), encoded by rpr:RP178.
- 2-amino-4-oxo-4,7-dihydro-3H-pyrrolo[2,3-d]pyrimidine-5-carboxylate + ATP + NH3 → 7-Cyano-7-deazaguanine + H2O + ADP + Phosphate + H+ in the cytosol. 7-carboxy-7-carbaguanine:ammonia ligase (ADP-forming) (EC 6.3.4.20), encoded by rpr:RP694.
- Dihydropteroate + ATP + L-Glutamate → Dihydrofolate + ADP + Phosphate + H+ in the cytosol. 7,8-dihydrofolate synthetase (EC 6.3.2.12, 6.3.2.17), encoded by rpr:RP536.